451.12 (emmamglass/PATHGENN): Propanoate metabolism
Organism: Legionella micdadei
9 reactions and 12 genes.
The model file names no subsystems; reactions are grouped by the subsystem or pathway that their identifiers have in BiGG, VMH, KEGG or MetaCyc, so a group may be only a fragment of its pathway.
The model names genes by KEGG entries, such as thb:N186_05780. These are probably homologs, not this organism's own genes.

- Propionate + ATP → Propionyladenylate + PPi in the cytosol. ATP:propanoate adenyltransferase (EC 6.2.1.1, 6.2.1.17), encoded by thb:N186_05780 or tmc:LMI_0139 or lok:Loa_02491.
- CoA + Propionyladenylate ⇌ AMP + H+ + Propionyl-CoA in the cytosol. Propionyladenylate:Coa Propionyltransferase (EC 6.2.1.1, 6.2.1.17), encoded by thb:N186_05780 or tmc:LMI_0139 or lok:Loa_02491.
- H2O + Oxaloacetate + Propionyl-CoA → 2-Methylcitrate + CoA + H+ in the cytosol. Propanoyl-Coa:Oxaloacetate C-Propanoyltransferase (EC 2.3.3.5, 4.1.3.31), encoded by tmc:LMI_1511.
- 2-Methylcitrate ⇌ cis-2-Methylaconitate + H2O in the cytosol. 2-Hydroxybutane-1,2,3-tricarboxylate hydro-lyase (EC 4.2.1.79), encoded by tmc:LMI_1512.
- Propionate + ATP + CoA ⇌ ADP + Phosphate + Propionyl-CoA in the cytosol. Propanoate:CoA ligase (ADP-forming) (EC 6.2.1.13), encoded by mka:MK1246.
- Phosphate + Propionyl-CoA ⇌ CoA + Propionyl phosphate in the cytosol. PTAALT-RXN (EC 2.3.1.-, 2.3.1.222, 2.3.1.8), encoded by tmc:LMI_1506 or tmc:LMI_2295.
- ATP + Propionate ⇌ Propionyl phosphate + ADP in the cytosol. ATP:propanoate phosphotransferase (EC 2.7.2.1, 2.7.2.15), encoded by achr:C2U31_11105 or tmc:LMI_1505.
- Methylisocitrate ⇌ Pyruvate + Succinate in the cytosol. (2S,3R)-3-Hydroxybutane-1,2,3-tricarboxylate pyruvate-lyase (EC 4.1.3.30), encoded by tmc:LMI_1510.
- 1-Aminocyclopropane-1-carboxylate + H2O ⇌ NH3 + 2-Oxobutyrate in the cytosol. 1-Aminocyclopropane-1-Carboxylate Deaminase (EC 3.5.99.7, 4.1.99.4-), encoded by tmc:LMI_2267.